Path2Models BMID000000141001: Sphingolipid metabolism
Organism: Maribacter sp. (strain HTCC2170 / KCCM 42371)
5 reactions and 12 genes.
The model assigns no subsystems; reactions are grouped by the KEGG pathway of their KEGG reaction, so a group may be only a fragment of its pathway. Arrows are two-way because the pipeline did not curate directions.

reaction | equation | compartment | EC | gene rule | PMID
MNXR54757_i: Digalactosylceramide galactohydrolase | H2O + lactosyl-N-acylsphingosine <-> D-galactosyl-N-acylsphingosine + D-galactopyranose | intracellular | 3.2.1.22 | FB2170_04735 or FB2170_11716 | -
MNXR15527_i: Acylneuraminyl hydrolase | H2O + GM4 <-> H(+) + N-acetylneuraminate + D-galactosyl-N-acylsphingosine | intracellular | 3.2.1.18 | FB2170_03925 or FB2170_04925 | -
MNXR6417_i: Sulfatide sulfohydrolase | 2 H(+) + D-galactosyl-N-acylsphingosine + sulfate <-> galactosylceramide sulfate + H2O | intracellular | 3.1.6.1, 3.1.6.8 | FB2170_14578 or MetaCyc_GH3X_702_MONOMER or MetaCyc_GH3X_942_MONOMER or MetaCyc_GH3X_1070_MONOMER or MetaCyc_GH3X_1074_MONOMER | -
MNXR59478_i: R06099 | H2O + lactosyl-N-acylsphingosine <-> beta-D-glucosyl-(1<->1)-ceramide + D-galactopyranose | intracellular | 3.2.1.23 | FB2170_10449 or FB2170_11386 or FB2170_15013 | -
MNXR57570_i: UDP-galactose:beta-D-glucosyl-(1<->1)-ceramide beta-1,4-galactosyltransferase | H(+) + UDP + lactosyl-N-acylsphingosine <-> beta-D-glucosyl-(1<->1)-ceramide + UDP-alpha-D-galactose | intracellular | 2.4.1.274, 2.4.1.275 | FB2170_10449 or FB2170_11386 or FB2170_15013 | -